# Carbon fixation pathways in prokaryotes - Chlamydia trachomatis L2b/Canada1
KEGG pathway ctlc00720
Organism: Chlamydia trachomatis L2b/Canada1 (Prokaryotes > Bacteria > Chlamydiota > Chlamydia)
The steps and any description are KEGG's general ones. This genome's genes are matched to them by orthology.
Class: Metabolism > Energy metabolism

Carbon fixation is an important pathway for autotrophs living in various environments. Plants and cyanobacteria fix CO2 as organic compounds using solar energy mainly by the reductive pentose phosphate cycle (also called Calvin cycle, Calvin-Benson cycle, or Calvin-Benson-Bassham cycle). There are, at least, five additional carbon fixation pathways known to exist in autotrophic bacteria and archaea, which differ in reducing compounds, energy source, and oxygen sensitivity of enzymes. (i) The reductive citric acid cycle (Arnon-Buchanan cycle) is found in microaerophiles and anaerobes, such as green sulfur bacteria. In one complete turn of this cycle, four molecules of CO2 are fixed by the enzymes that are sensitive to oxygen, resulting in the production of one molecule of oxaloacetate, which is itself an intermediate of the cycle. (ii) The reductive acetyl-CoA pathway (Wood-Ljungdahl pathway) is found in strictly anaerobic bacteria and archaea (Proteobacteria, Planctomycetes, Spirochaetes, and Euryarchaeota), some of which are methane-forming. A bifunctional enzyme, carbon monoxide dehydrogenase/acetyl-CoA synthase, catalyzes the reactions from CO2 to CO and from CO2 to a methyl group, and then to generate acetyl-CoA. (iii) The 3-hydroxypropionate bicycle is found in some green non-sulphur bacteria of the family Chloroflexaceae. In one complete turn of this bicycle, three molecules of bicarbonate are converted into one molecule of pyruvate. In addition, this bicycle provides the secondary benefit of useful intermediates for biosynthesis: acetyl-CoA, glyoxylate, and succinyl-CoA. (iv) The hydroxypropionate-hydroxybutyrate cycle is found in aerobic Crenarchaeota, Acidianus, Metallosphaera, and Sulfolobales. Some of the intermediates and the carboxylation reactions are the same as in the 3-hydroxypropionate bicycle. One complete turn of this cycle generates two molecules of acetyl-CoA, one of which is reutilized in the the cycle and the other is removed for cell material biosynthesis. (v) The dicarboxylate-hydroxybutyrate cycle was named after its intermediates: succinate (a kind of dicarboxylate) and hydroxybutyrate. This cycle has been found only in Ignicoccus hospitals, a strictly anaerobic hyperthermophilic archaea. Recent genome study suggests that this cycle may exist in Desulfurococcales (to which Ignicoccus belongs) and Thermoproteales (a taxon close to the origin of archaea). The first half of the cycle, from acetyl-CoA to succinate-CoA, corresponds to the reductive citric acid cycle and the latter half of the cycle, from succinate-CoA to two molecules of acetyl-CoA, corresponds to the hydroxypropionate-hydroxybutyrate cycle.

Reactions
Acetyl-CoA => Malonyl-CoA. ATP + Acetyl-CoA + HCO3- <=> ADP + Orthophosphate + Malonyl-CoA (R00742, EC 6.4.1.2). Catalysed by acetyl-CoA carboxylase, biotin carboxylase subunit: L2BCAN1_00127; acetyl-CoA carboxylase carboxyl transferase subunit alpha: L2BCAN1_00272; acetyl-CoA carboxylase carboxyl transferase subunit beta: L2BCAN1_00300; acetyl-CoA carboxylase biotin carboxyl carrier protein: L2BCAN1_00126.
Succinate <=> Fumarate. Quinone + Succinate <=> Hydroquinone + Fumarate (R02164, EC 1.3.5.1). Catalysed by succinate dehydrogenase flavoprotein subunit: L2BCAN1_00620; succinate dehydrogenase iron-sulfur subunit: L2BCAN1_00619; succinate dehydrogenase cytochrome b subunit: L2BCAN1_00621.
Fumarate <=> (S)-Malate. (S)-Malate <=> Fumarate + H2O (R01082, EC 4.2.1.2). Catalysed by fumarate hydratase, class II: L2BCAN1_00917.
Oxaloacetate => (S)-Malate. (S)-Malate + NAD+ <=> Oxaloacetate + NADH + H+ (R00342, EC 1.1.1.37). Catalysed by malate dehydrogenase: L2BCAN1_00391.
Succinate => Succinyl-CoA. ATP + Succinate + CoA <=> ADP + Orthophosphate + Succinyl-CoA (R00405, EC 6.2.1.5). Catalysed by succinyl-CoA synthetase alpha subunit: L2BCAN1_00876; succinyl-CoA synthetase beta subunit: L2BCAN1_00875.
10-Formyltetrahydrofolate => 5,10-Methenyltetrahydrofolate. 5,10-Methenyltetrahydrofolate + H2O <=> 10-Formyltetrahydrofolate + H+ (R01655, EC 3.5.4.9). Catalysed by methylenetetrahydrofolate dehydrogenase (NADP+) / methenyltetrahydrofolate cyclohydrolase: L2BCAN1_00082.
5,10-Methenyltetrahydrofolate => 5,10-Methylenetetrahydrofolate. 5,10-Methylenetetrahydrofolate + NADP+ <=> 5,10-Methenyltetrahydrofolate + NADPH (R01220, EC 1.5.1.5). Catalysed by methylenetetrahydrofolate dehydrogenase (NADP+) / methenyltetrahydrofolate cyclohydrolase: L2BCAN1_00082.
